Cardiolipin Biosynthesis CL(22:5(4Z,7Z,10Z,13Z,16Z)/18:4(6Z,9Z,12Z,15Z)/22:6(4Z,7Z,10Z,13Z,16Z,19Z)/18:2(9Z,12Z)) (SMP0708706)

Organism: Rattus norvegicus
Category: Metabolite Pathway / Metabolic

Description
Cardiolipin (CL) is an important component of the inner mitochondrial membrane where it constitutes about 20% of the total lipid composition. It is essential for the optimal function of numerous enzymes that are involved in mitochondrial energy metabolism (Wikipedia). Cardiolipin biosynthesis occurs mainly in the mitochondria, but there also exists an alternative synthesis route for CDP-diacylglycerol that takes place in the endoplasmic reticulum. This second route may supplement this pathway. All membrane-localized enzymes are coloured dark green in the image. First, dihydroxyacetone phosphate (or glycerone phosphate) from glycolysis is used by the cytosolic enzyme glycerol-3-phosphate dehydrogenase [NAD(+)] to synthesize sn-glycerol 3-phosphate. Second, the mitochondrial outer membrane enzyme glycerol-3-phosphate acyltransferase esterifies an acyl-group to the sn-1 position of sn-glycerol 3-phosphate to form 1-acyl-sn-glycerol 3-phosphate (lysophosphatidic acid or LPA). Third, the enzyme 1-acyl-sn-glycerol-3-phosphate acyltransferase converts LPA into phosphatidic acid (PA or 1,2-diacyl-sn-glycerol 3-phosphate) by esterifying an acyl-group to the sn-2 position of the glycerol backbone. PA is then transferred to the inner mitochondrial membrane to continue cardiolipin synthesis. Fourth, magnesium-dependent phosphatidate cytidylyltransferase catalyzes the conversion of PA into CDP-diacylglycerol. Fifth, CDP-diacylglycerol--glycerol-3-phosphate 3-phosphatidyltransferase synthesizes phosphatidylglycerophosphate (PGP). Sixth, phosphatidylglycerophosphatase and protein-tyrosine phosphatase dephosphorylates PGP to form phosphatidylglycerol (PG). Last, cardiolipin synthase catalyzes the synthesis of cardiolipin by transferring a phosphatidyl group from a second CDP-diacylglycerol to PG. It requires a divalent metal cation cofactor.

References
PMID 15057822, PMID 22673903, PMID 15489334, PMID 15632090